Propanoate metabolism in Escherichia coli 97 0264
Subsystem of AGORA2 Escherichia coli 97 0264, a genome-scale metabolic model of Escherichia coli 97 0264, version 2.01. It holds 17 reactions and 32 genes.

1. 2-Hydroxybutyrate:NAD+ Oxidoreductase, EC 1.1.1.27
   2-Hydroxybutyrate + NAD+ <=> 2-Oxobutanoate + H+ + NADH  (cytosol)
   Genes: EC970264_RS16080
   Rhea 36374; KEGG R01000; MetaNetX MNXR94796

2. 2-Oxobutanoate formate lyase, EC 2.3.1.54
   2-Oxobutanoate + CoA => Formate + Propanoyl-CoA  (cytosol)
   Genes: (EC970264_RS18615 or EC970264_RS09870 or EC970264_RS14125 or EC970264_RS09245) or EC970264_RS18615
   MetaNetX MNXR3938

3. 2-Methylcitrate Synthase, EC 2.3.3.5
   H2O + Oxaloacetate + Propanoyl-CoA => 2-methylcitrate(3-) + CoA + H+  (cytosol)
   Genes: (WP_001285909.1 or EC970264_RS23035) or EC970264_RS13800
   Rhea 23783; KEGG R00931; MetaNetX MNXR101417

4. 2-methylcitrate dehydratase, EC 4.2.1.79
   2-methylcitrate(3-) => (Z)-but-2-ene-1,2,3-tricarboxylate + H2O  (cytosol)
   Genes: EC970264_RS23030 or WP_001275861.1
   MetaNetX MNXR33677

5. 2-methylisocitrate dehydratase, EC 4.2.1.99
   (Z)-but-2-ene-1,2,3-tricarboxylate + H2O => (2S,3R)-3-hydroxybutane-1,2,3-tricarboxylate  (cytosol)

6. methylisocitrate lyase, EC 4.1.3.30
   (2S,3R)-3-hydroxybutane-1,2,3-tricarboxylate <=> Pyruvate + Succinate  (cytosol)
   Genes: WP_000052205.1 or EC970264_RS23040
   MetaNetX MNXR3442

7. Malonyl CoA pyruvate carboxytransferase
   Malonyl-CoA + Pyruvate <=> Acetyl-CoA + Oxaloacetate  (cytosol)
   Genes: EC970264_RS12220
   MetaNetX MNXR14578

8. S 2 Methyl 3 oxopropanoyl CoA pyruvate carboxyltransferase
   (S)-methylmalonyl-CoA(5-) + Pyruvate <=> Oxaloacetate + Propanoyl-CoA  (cytosol)
   Genes: EC970264_RS12220
   MetaNetX MNXR84576

9. Propanoyl-CoA:acetyl-CoA C-acyltransferase
   choloyl-CoA(4-) + Propanoyl-CoA <=> 3alpha,7alpha,12alpha-trihydroxy-24-oxo-5beta-cholestan-26-oyl-CoA(4-) + CoA  (cytosol)
   Genes: EC970264_RS22990 or WP_001315293.1

10. Phosphate acetyltransferase, EC 2.3.1.8
   phosphate + Propanoyl-CoA => CoA + Propanoyl phosphate  (cytosol)
   Genes: EC970264_RS01995 or WP_000086716.1
   MetaNetX MNXR4501

11. Propionate kinase, EC 2.7.2.1
   ADP + Propanoyl phosphate <=> ATP + Propionate  (cytosol)
   Genes: (EC970264_RS02000 or WP_000095707.1 or EC970264_RS18610) or (WP_001297162.1 or EC970264_RS18610) or (WP_001297162.1 or EC970264_RS18610)
   MetaNetX MNXR4375

12. Acetate Coenzyme A Ligase (ADP-Forming), EC 6.2.1.13
   ATP + CoA + Propionate => ADP + phosphate + Propanoyl-CoA  (cytosol)
   Genes: (WP_000078239.1 or EC970264_RS13475) and (WP_000010276.1 or EC970264_RS23025)
   MetaNetX MNXR95221

13. Acetyl Coenzyme A Synthase (Propionate), EC 6.2.1.17
   ATP + CoA + Propionate => AMP + Propanoyl-CoA + Diphosphate  (cytosol)
   Genes: WP_000010276.1 or EC970264_RS23025
   MetaNetX MNXR95222

14. 3-Hydroxypropionate Dehydrogenase, EC 1.1.1.59
   3-hydroxypropionate + NAD+ <=> H+ + 3-oxopropanoate + NADH  (cytosol)
   Genes: EC970264_RS05810
   MetaNetX MNXR161

15. 3-Oxopropanoate:NADP+ oxidoreductase (decarboxylating, CoA-acetylating)
   CoA + 3-oxopropanoate + NADP+ <=> H+ + Malonyl-CoA + NADPH  (cytosol)
   Genes: WP_000799956.1 or EC970264_RS17050
   MetaNetX MNXR8994

16. Acetoacetyl Coenzyme A:Acetate Coa-Transferase, EC 6.2.1.16
   Acetoacetate + ATP + CoA => Acetoacetyl-CoA + AMP + Diphosphate  (cytosol)
   Genes: (EC970264_RS04620 or WP_032155551.1) and unknown gene
   Rhea 16120; KEGG R01357; MetaNetX MNXR95136

17. Methylmalonyl-CoA mutase, EC 5.4.99.2
   Succinyl-CoA <=> (R)-methylmalonyl-CoA(5-)  (cytosol)
   Genes: WP_000064239.1 or EC970264_RS20230
   MetaNetX MNXR3604

Genes: EC970264_RS16080, EC970264_RS05810, EC970264_RS04620, WP_032155551.1, WP_000078239.1, EC970264_RS13475, WP_000010276.1, EC970264_RS23025, EC970264_RS12220, EC970264_RS23030, WP_001275861.1, WP_000052205.1, EC970264_RS23040, WP_001285909.1, EC970264_RS23035, EC970264_RS13800, WP_000064239.1, EC970264_RS20230, WP_000799956.1, EC970264_RS17050, EC970264_RS18615, EC970264_RS09870, EC970264_RS14125, EC970264_RS09245, EC970264_RS02000, WP_000095707.1, EC970264_RS18610, WP_001297162.1, EC970264_RS22990, WP_001315293.1, EC970264_RS01995, WP_000086716.1